One subsystem of AGORA2 Escherichia coli P0304816 7, a genome-scale metabolic model of Escherichia coli P0304816 7, version 2.01: 5 reactions and 4 genes.

1. Propanoate:CoA ligase (AMP-forming) irreversible
   ATP + H+ + Propionate => Propinol adenylate + Diphosphate  (cytosol)
   Genes: ECP03048167_RS22670 or ECP03048167_RS22685

2. Propinol Adenylate:Coa Ligase (AMP-Forming) Ec:6.2.1.17 Ec:6.2.1.1
   Propinol adenylate + CoA <=> AMP + H+ + Propanoyl-CoA  (cytosol)
   Genes: ECP03048167_RS22670 or ECP03048167_RS22685

3. ATP:(R)-Glycerate 3-Phosphotransferase Ec:2.7.1.31
   ATP + D-glycerate => 3-Phospho-D-glycerate + ADP + H+  (cytosol)
   Genes: ECP03048167_RS02600

4. Isocitrate:NADP+ Oxidoreductase (Decarboxylating) Ec:1.1.1.42
   Isocitrate + NADP+ <=> oxalatosuccinate(3-) + H+ + NADPH  (cytosol)
   Genes: ECP03048167_RS06160

5. Oxalosuccinate:NADP+ Oxidoreductase (Decarboxylating) Ec:1.1.1.42
   oxalatosuccinate(3-) + H+ => 2-Oxoglutarate + CO2  (cytosol)
   Genes: ECP03048167_RS06160

Subsystem: Unassigned